One subsystem of 446.995 (emmamglass/PATHGENN), a genome-scale metabolic model of Legionella pneumophila: 39 reactions and 29 genes.
The model file names no subsystems; reactions are grouped by the subsystem or pathway that their identifiers have in BiGG, VMH, KEGG or MetaCyc, so a group may be only a fragment of its pathway.
Identifiers like hml:HmaOT1_09930 are KEGG genes, often of other species, which seem to stand in for this genome's matching genes.

- R-3-hydroxypalmitoyl-acyl-carrierprotein- + NADP + 2 H+ ⇌ 3-oxohexadecanoyl-acp + NADPH in the cytosol. (3R)-3-Hydroxypalmitoyl-[acyl-carrier-protein]:NADP+ oxidoreductase (EC 1.1.1.100, 2.3.1.85, 2.3.1.86), encoded by hml:HmaOT1_09930 or spsc:E2P86_05935 or afc:AFAEC_0078 or aalg:AREALGSMS7_02895 or fll:EI427_03530 or lph:LPV_1511 or mcw:A8L33_07750 or lpf:lpl2157.
- Myristoyl-ACP + Malonyl-acyl-carrierprotein- ⇌ CO2 + 3-oxohexadecanoyl-acp + ACP in the cytosol. 3-oxoacyl-[acyl-carrier-protein] synthase (EC 2.3.1.179, 2.3.1.180, 2.3.1.41), encoded by fjo:Fjoh_4313 or lpa:lpa_02821 or lpn:lpg0362 or lpo:LPO_0411 or lpn:lpg1397 or lpn:lpg0102.
- ACP + H+ + Malonyl-CoA ⇌ Malonyl-acyl-carrierprotein- + CoA in the cytosol. FabD (EC 2.3.1.39, 2.3.1.85, 2.3.1.86), encoded by lpn:lpg1394 or lpa:lpa_03544.
- Butyryl-ACP + Malonyl-acyl-carrierprotein- ⇌ CO2 + 3-Oxohexanoyl-[acp] + ACP in the cytosol. 3-oxo-hexanoyl-[acyl-carrier protein] synthase (EC 2.3.1.179, 2.3.1.180, 2.3.1.41), encoded by fjo:Fjoh_4313 or lpa:lpa_02821 or lpn:lpg0362 or lpo:LPO_0411 or lpn:lpg1397 or lpn:lpg0102.
- D-3-Hydroxyhexanoyl-[acp] + NADP ⇌ 3-Oxohexanoyl-[acp] + NADPH in the cytosol. 3-Hydroxyhexanoyl-[Acyl-Carrier Protein] Reductase (EC 1.1.1.100, 2.3.1.85, 2.3.1.86), encoded by hml:HmaOT1_09930 or spsc:E2P86_05935 or afc:AFAEC_0078 or aalg:AREALGSMS7_02895 or fll:EI427_03530 or lph:LPV_1511 or mcw:A8L33_07750 or lpf:lpl2157.
- Octanoyl-ACP + Malonyl-acyl-carrierprotein- ⇌ CO2 + 3-oxodecanoyl-acp + ACP in the cytosol. 3-oxo-decanoyl-[acyl-carrier protein] synthase (EC 2.3.1.179, 2.3.1.180, 2.3.1.41), encoded by fjo:Fjoh_4313 or lpa:lpa_02821 or lpn:lpg0362 or lpo:LPO_0411 or lpn:lpg1397 or lpn:lpg0102.
- (R)-3-Hydroxydecanoyl-[acyl-carrier protein] + NADP ⇌ 3-oxodecanoyl-acp + NADPH + H+ in the cytosol. (3R)-3-Hydroxydecanoyl-[acyl-carrier-protein]:NADP+ oxidoreductase (EC 1.1.1.100, 2.3.1.85, 2.3.1.86), encoded by hml:HmaOT1_09930 or spsc:E2P86_05935 or afc:AFAEC_0078 or aalg:AREALGSMS7_02895 or fll:EI427_03530 or lph:LPV_1511 or mcw:A8L33_07750 or lpf:lpl2157.
- Dodecanoyl-ACP + Malonyl-acyl-carrierprotein- ⇌ CO2 + 3-oxotetradecanoyl-acp + ACP in the cytosol. Beta-Ketoacyl-Acp Synthetase (EC 2.3.1.179, 2.3.1.180, 2.3.1.41), encoded by fjo:Fjoh_4313 or lpa:lpa_02821 or lpn:lpg0362 or lpo:LPO_0411 or lpn:lpg1397 or lpn:lpg0102.
- HMA + NADP ⇌ 3-oxotetradecanoyl-acp + NADPH in the cytosol. 3-Oxo-Meristoyl-[Acyl-Carrier Protein] Reductase (EC 1.1.1.100, 2.3.1.85, 2.3.1.86), encoded by hml:HmaOT1_09930 or spsc:E2P86_05935 or afc:AFAEC_0078 or aalg:AREALGSMS7_02895 or fll:EI427_03530 or lph:LPV_1511 or mcw:A8L33_07750 or lpf:lpl2157.
- Hexanoyl-ACP + H+ + Malonyl-acyl-carrierprotein- ⇌ CO2 + 3-oxooctanoyl-acp + ACP in the cytosol. 3-oxo-octanoyl-[acyl-carrier protein] synthase (EC 2.3.1.179, 2.3.1.180, 2.3.1.41), encoded by fjo:Fjoh_4313 or lpa:lpa_02821 or lpn:lpg0362 or lpo:LPO_0411 or lpn:lpg1397 or lpn:lpg0102.
- (R)-3-Hydroxyoctanoyl-[acyl-carrier protein] + NADP ⇌ 3-oxooctanoyl-acp + NADPH + H+ in the cytosol. (3R)-3-Hydroxyoctanoyl-[acyl-carrier-protein]:NADP+ oxidoreductase (EC 1.1.1.100, 2.3.1.85, 2.3.1.86), encoded by hml:HmaOT1_09930 or spsc:E2P86_05935 or afc:AFAEC_0078 or aalg:AREALGSMS7_02895 or fll:EI427_03530 or lph:LPV_1511 or mcw:A8L33_07750 or lpf:lpl2157.
- Acetyl-ACP + Malonyl-acyl-carrierprotein- ⇌ CO2 + Acetoacetyl-ACP + ACP in the cytosol. Acetoacetyl-[Acyl-Carrier Protein] Synthase (EC 2.3.1.179, 2.3.1.180, 2.3.1.41), encoded by fjo:Fjoh_4313 or lpa:lpa_02821 or lpn:lpg0362 or lpo:LPO_0411 or lpn:lpg1397 or lpn:lpg0102.
- (R)-3-Hydroxybutanoyl-[acyl-carrier protein] + NADP ⇌ Acetoacetyl-ACP + NADPH in the cytosol. (3R)-3-Hydroxybutanoyl-[acyl-carrier protein]:NADP+ oxidoreductase (EC 1.1.1.100, 2.3.1.85, 2.3.1.86), encoded by hml:HmaOT1_09930 or spsc:E2P86_05935 or afc:AFAEC_0078 or aalg:AREALGSMS7_02895 or fll:EI427_03530 or lph:LPV_1511 or mcw:A8L33_07750 or lpf:lpl2157.
- Decanoyl-ACP + Malonyl-acyl-carrierprotein- ⇌ CO2 + 3-oxododecanoyl-acp + ACP in the cytosol. 3-oxo-dodecanoyl-[acyl-carrier protein] synthase (EC 2.3.1.179, 2.3.1.180, 2.3.1.41), encoded by fjo:Fjoh_4313 or lpa:lpa_02821 or lpn:lpg0362 or lpo:LPO_0411 or lpn:lpg1397 or lpn:lpg0102.
- D-3-Hydroxydodecanoyl-[acp] + NADP ⇌ 3-oxododecanoyl-acp + NADPH in the cytosol. 3-Oxo-Dodecanoyl-[Acyl-Carrier Protein] Reductase (EC 1.1.1.100, 2.3.1.85, 2.3.1.86), encoded by hml:HmaOT1_09930 or spsc:E2P86_05935 or afc:AFAEC_0078 or aalg:AREALGSMS7_02895 or fll:EI427_03530 or lph:LPV_1511 or mcw:A8L33_07750 or lpf:lpl2157.
- hexadecanoyl-acp + H+ + Malonyl-acyl-carrierprotein- ⇌ 3-Oxostearoyl-[acp] + CO2 + ACP in the cytosol. 3-Oxoacyl-[Acyl-Carrier-Protein] Synthase Homolog (EC 2.3.1.-, 2.3.1.179, 2.3.1.41), encoded by fjo:Fjoh_4313 or lpa:lpa_02821 or lpn:lpg0362 or lpo:LPO_0411 or lpn:lpg1397 or lpn:lpg0102.
- ATP + Acetyl-CoA + H2CO3 → ADP + Phosphate + H+ + Malonyl-CoA in the cytosol. ACCOACr (EC 6.4.1.2), encoded by lph:LPV_1453 or lpf:lpl0505 or lpn:lpg0462 or lpn:lpg0785 or mbf:BHV42_00585.
- ATP + CoA + Palmitate → PPi + AMP + H+ + Palmitoyl-CoA in the cytosol. Acyl-Coenzyme A Ligase (EC 6.2.1.3), encoded by lpo:LPO_1138 or lpu:LPE509_02255 or lpo:LPO_1568 or lpf:lpl2155.
- (R)-3-Hydroxyoctanoyl-[acyl-carrier protein] ⇌ (2E)-Octenoyl-[acp] + H2O in the cytosol. Fatty-Acid Synthase (EC 2.3.1.85, 2.3.1.86, 4.2.1.58), encoded by lagl:BEN83_06385 or lpf:lpl0548.
- NADPH + H+ + (2E)-Octenoyl-[acp] ⇌ NADP + Octanoyl-ACP in the cytosol. Enoyl-[Acyl-Carrier-Protein] Reductase (Nadph) (N-C8:0) (EC 1.3.1.10, 1.3.1.39, 2.3.1.85), encoded by lpu:LPE509_02876 or lpu:LPE509_01331.
- NAD + Octanoyl-ACP ⇌ NADH + H+ + (2E)-Octenoyl-[acp] in the cytosol. Trans Oct-2-Enoyl-[Acp] Reductase (EC 1.3.1.9, 2.3.1.86), encoded by lpu:LPE509_01331.
- D-3-Hydroxyhexanoyl-[acp] ⇌ (2E)-Hexenoyl-[acp] + H2O in the cytosol. Fatty-Acid Synthase (EC 2.3.1.85, 2.3.1.86, 4.2.1.58), encoded by lagl:BEN83_06385 or lpf:lpl0548.
- NADPH + H+ + (2E)-Hexenoyl-[acp] ⇌ NADP + Hexanoyl-ACP in the cytosol. Enoyl-[Acyl-Carrier-Protein] Reductase (Nadph) (N-C6:0) (EC 1.3.1.10, 1.3.1.39, 2.3.1.85), encoded by lpu:LPE509_02876 or lpu:LPE509_01331.
- NAD + Hexanoyl-ACP ⇌ NADH + H+ + (2E)-Hexenoyl-[acp] in the cytosol. Trans Hex-2-Enoyl-[Acp]-Reductase (EC 1.3.1.9, 2.3.1.86), encoded by lpu:LPE509_01331.
- (R)-3-Hydroxydecanoyl-[acyl-carrier protein] ⇌ (2E)-Decenoyl-[acp] + H2O + H+ in the cytosol. Fatty-Acid Synthase (EC 2.3.1.85, 2.3.1.86, 4.2.1.58), encoded by lagl:BEN83_06385 or lpf:lpl0548.
- NADPH + 2 H+ + (2E)-Decenoyl-[acp] ⇌ NADP + Decanoyl-ACP in the cytosol. Enoyl-[Acyl-Carrier-Protein] Reductase (Nadph) (N-C10:0) (EC 1.3.1.10, 2.3.1.85), encoded by lpu:LPE509_02876 or lpu:LPE509_01331.
- NAD + Decanoyl-ACP ⇌ NADH + 2 H+ + (2E)-Decenoyl-[acp] in the cytosol. 2enoyl-acp reductase (c10:0) (EC 1.3.1.9, 2.3.1.86), encoded by lpu:LPE509_01331.
- (R)-3-Hydroxybutanoyl-[acyl-carrier protein] ⇌ But-2-enoyl-[acyl-carrier protein] + H2O in the cytosol. Crotonoyl-[Acyl-Carrier-Protein] Hydratase (EC 4.2.1.58), encoded by lagl:BEN83_06385 or lpf:lpl0548.
- NADPH + 2 H+ + But-2-enoyl-[acyl-carrier protein] ⇌ NADP + Butyryl-ACP in the cytosol. Enoyl-[Acyl-Carrier-Protein] Reductase (Nadph) (N-C4:0) (EC 1.3.1.10), encoded by lpu:LPE509_02876 or lpu:LPE509_01331.
- NAD + Butyryl-ACP ⇌ NADH + 2 H+ + But-2-enoyl-[acyl-carrier protein] in the cytosol. 2enoyl-acp reductase (c4:0) (EC 1.3.1.9, 2.3.1.86), encoded by lpu:LPE509_01331.
- D-3-Hydroxydodecanoyl-[acp] ⇌ (2E)-Dodecenoyl-[acp] + H2O in the cytosol. Fatty-Acid Synthase (EC 2.3.1.85, 2.3.1.86, 4.2.1.58), encoded by lagl:BEN83_06385 or lpf:lpl0548.
- NADPH + 2 H+ + (2E)-Dodecenoyl-[acp] ⇌ NADP + Dodecanoyl-ACP in the cytosol. Enoyl-[Acyl-Carrier-Protein] Reductase (Nadph) (N-C12:0) (EC 1.3.1.10, 1.3.1.39, 2.3.1.85), encoded by lpu:LPE509_02876 or lpu:LPE509_01331.
- NAD + Dodecanoyl-ACP ⇌ NADH + 2 H+ + (2E)-Dodecenoyl-[acp] in the cytosol. Trans Dodec-2-Enoyl-[Acp] Reductase (EC 1.3.1.9, 2.3.1.86), encoded by lpu:LPE509_01331.
- HMA ⇌ (2E)-Tetradecenoyl-[acp] + H2O in the cytosol. Fatty-Acid Synthase (EC 2.3.1.85, 2.3.1.86, 4.2.1.59), encoded by lagl:BEN83_06385 or lpf:lpl0548.
- NADP + Myristoyl-ACP ⇌ NADPH + 2 H+ + (2E)-Tetradecenoyl-[acp] in the cytosol. C-acyltransferase(decarboxylating, oxoacyl- and enoyl-reducing and (EC 1.3.1.10, 2.3.1.85), encoded by lpu:LPE509_02876 or lpu:LPE509_01331.
- NAD + Myristoyl-ACP ⇌ NADH + 2 H+ + (2E)-Tetradecenoyl-[acp] in the cytosol. C-acyltransferase(decarboxylating, oxoacyl- and enoyl-reducing) (EC 1.3.1.9, 2.3.1.86), encoded by lpu:LPE509_01331.
- 2 H+ + R-3-hydroxypalmitoyl-acyl-carrierprotein- ⇌ (2E)-Hexadecenoyl-[acp] + H2O in the cytosol. Fatty-Acid Synthase (EC 2.3.1.85, 2.3.1.86, 4.2.1.61), encoded by lagl:BEN83_06385 or lpf:lpl0548.
- NADPH + H+ + (2E)-Hexadecenoyl-[acp] ⇌ NADP + hexadecanoyl-acp in the cytosol. Hexadecanoyl-[Acyl-Carrier Protein:Malonyl-Coa (EC 1.3.1.10, 2.3.1.85), encoded by lpu:LPE509_02876 or lpu:LPE509_01331.
- NAD + hexadecanoyl-acp ⇌ NADH + H+ + (2E)-Hexadecenoyl-[acp] in the cytosol. 2enoyl-acp reductase (c16:0) (EC 1.3.1.9, 2.3.1.86), encoded by lpu:LPE509_01331.

Subsystem: Fatty acid biosynthesis